One subsystem of BC (cumbof/muODE), a genome-scale metabolic model of an organism or community that the file does not name: 8 reactions and 3 genes.

1. N-Carbamoyl-beta-alanine amidohydrolase, EC 3.5.1.6
   2 H+ + H2O + 3-Ureidopropanoate → CO2 + NH3 + beta-Alanine  (cytosol)
   Genes: CP022412_2_1982 or CP022412_2_2675

2. 5,6-Dihydrouracil:NADP+ oxidoreductase, EC 1.3.1.2
   NADP + Hydrouracil ⇌ H+ + NADPH + Uracil  (cytosol)
   Genes: CP022412_2_2815

3. 5,6-Dihydrothymine:NADP+ oxidoreductase, EC 1.3.1.2
   NADP + Dihydrothymine ⇌ H+ + NADPH + Thymine  (cytosol)
   Genes: CP022412_2_2815

4. 3-Ureidoisobutyrate amidohydrolase, EC 3.5.1.6
   2 H+ + H2O + 3-Ureidoisobutyrate → CO2 + NH3 + 3-Aminoisobutanoate  (cytosol)
   Genes: CP022412_2_1982 or CP022412_2_2675

5. 5,6-dihydro-5-fluorouracil:NADP+ 5-oxidoreductase, EC 1.3.1.2
   H+ + NADPH + 5-FU ⇌ NADP + 5-Fluorodihydrouracil  (cytosol)
   Genes: CP022412_2_2815

6. alpha-fluoro-beta-ureidopropionic acid amidohydrolase, EC 3.5.1.6
   2 H+ + H2O + 2-Fluoro-3-ureidopropionic acid → CO2 + NH3 + alpha-Fluoro-beta-alanine  (cytosol)
   Genes: CP022412_2_1982 or CP022412_2_2675

7. 3-Ureidoisobutyrate amidohydrolase, EC 3.5.1.6
   2 H+ + H2O + 3-Ureidoisobutyrate → CO2 + NH3 + D-3-Amino-isobutanoate  (cytosol)
   Genes: CP022412_2_1982 or CP022412_2_2675

8. 3-Ureidoisobutyrate amidohydrolase, EC 3.5.1.6
   2 H+ + H2O + 3-Ureidoisobutyrate → CO2 + NH3 + L-3-Amino-isobutyrate  (cytosol)
   Genes: CP022412_2_1982 or CP022412_2_2675

Genes: CP022412_2_1982, CP022412_2_2675, CP022412_2_2815

Subsystem: uracil degradation I (reductive)